One subsystem of AGORA 1.03 Slackia piriformis YIT 12062, a genome-scale metabolic model of Slackia piriformis YIT 12062: 29 reactions and 2 genes.

- D-Arabinose + pyruvate => 3-Deoxy-D-manno-2-octulosonate in the cytosol. 3-Deoxy-D-manno-octulosonate synthase, encoded by unknown gene.
- CTP + 3-Deoxy-D-manno-2-octulosonate => CMP-3-deoxy-D-manno-octulosonate + Diphosphate in the cytosol. 3-deoxy-manno-octulosonate cytidylyltransferase (EC 2.7.7.38), encoded by g.27488.CDS.1342.
- CMP-3-deoxy-D-manno-octulosonate + KDO-lipid IV(A) <=> CMP + H+ + KDO(2)-lipid IV(A) in the cytosol. 3-deoxy-D-manno-octulosonic acid transferase, encoded by unknown gene.
- Dodecanoyl-ACP (n-C12:0ACP) + KDO(2)-lipid IV(A) => acyl carrier protein + KDO(2)-lipid IV(A) with laurate in the cytosol. Endotoxin Synthesis (lauroyl transferase) (EC 2.3.1.241), encoded by unknown gene.
- KDO(2)-lipid IV(A) with laurate + Myristoyl-ACP (n-C14:0ACP) => acyl carrier protein + KDO(2)-lipid (A) in the cytosol. Endotoxin Synthesis (myristoyl transferase) (EC 2.3.1.243), encoded by unknown gene.
- ADP-L-glycero-D-manno-heptose + KDO(2)-lipid (A) => ADP + H+ + heptosyl-kdo2-lipidA in the cytosol. heptosyltransferase I (LPS core synthesis) (EC 2.4), encoded by unknown gene.
- ADP-L-glycero-D-manno-heptose + heptosyl-kdo2-lipidA => ADP + H+ + heptosyl-heptosyl-kdo2-lipidA in the cytosol. heptosyltransferase II (LPS core synthesis) (EC 2), encoded by unknown gene.
- ATP + heptosyl-heptosyl-kdo2-lipidA => ADP + H+ + phospho-heptosyl-heptosyl-kdo2-lipidA in the cytosol. LPS heptose kinase I (LPS core synthesis), encoded by unknown gene.
- ADP-L-glycero-D-manno-heptose + phospho-heptosyl-heptosyl-kdo2-lipidA => ADP + H+ + heptosyl-phospho-heptosyl-heptosyl-kdo2-lipidA in the cytosol. heptosyltransferase III (LPS core synthesis), encoded by unknown gene.
- ATP + heptosyl-phospho-heptosyl-heptosyl-kdo2-lipidA => ADP + H+ + phospho-heptosyl-phospho-heptosyl-heptosyl-kdo2-lipidA in the cytosol. LPS heptose kinase II (LPS core synthesis), encoded by unknown gene.
- CMP-3-deoxy-D-manno-octulosonate + phospho-heptosyl-phospho-heptosyl-heptosyl-kdo2-lipidA => CMP + H+ + kdo-phospho-heptosyl-phospho-heptosyl-heptosyl-kdo2-lipidA in the cytosol. 3-deoxy-D-manno-octulosonic acid transferase III (LPS core biosynthesis), encoded by unknown gene.
- dTDP-L-rhamnose + kdo-phospho-heptosyl-phospho-heptosyl-heptosyl-kdo2-lipidA => dTDP + H+ + inner core oligosaccharide lipid A (E coli) in the cytosol. rhamnosyltransferase I (LPS core biosynthesis), encoded by unknown gene.
- inner core oligosaccharide lipid A (E coli) + UDPglucose => glucosyl-inner core oligosaccharide lipid A + H+ + UDP in the cytosol. glucosyltransferase I (LPS core synthesis), encoded by unknown gene.
- glucosyl-inner core oligosaccharide lipid A + UDPglucose => galactosyl-glucosyl-inner core oligosaccharide lipid A + H+ + UDP in the cytosol. galactosyltransferase I (LPS core synthesis), encoded by unknown gene.
- galactosyl-glucosyl-inner core oligosaccharide lipid A + UDPglucose => glucosyl-galactosyl-glucosyl-inner core oligosaccharide lipid A + H+ + UDP in the cytosol. glucosyltransferase II (LPS core synthesis), encoded by unknown gene.
- glucosyl-galactosyl-glucosyl-inner core oligosaccharide lipid A + UDPglucose => glucosyl-glucosyl-galactosyl-glucosyl-inner core oligosaccharide lipid A + H+ + UDP in the cytosol. glucosyltransferase III (LPS core synthesis), encoded by unknown gene.
- ADP-L-glycero-D-manno-heptose + glucosyl-glucosyl-galactosyl-glucosyl-inner core oligosaccharide lipid A => ADP + core oligosaccharide lipid A + H+ in the cytosol. heptosyltransferase IV (LPS core synthesis) (EC 2.4.1.56), encoded by unknown gene.
- CMP-3-deoxy-D-manno-octulosonate + 2,3,23-Tetrakis(beta-hydroxymyristoyl)-D-glucosaminyl-1,6-beta-D-glucosamine 1,4-bisphosphate => CMP + H+ + KDO-lipid IV(A) in the cytosol. 3-deoxy-D-manno-octulosonic acid transferase (EC 2.4.99.12), encoded by unknown gene.
- Sedoheptulose 7-phosphate <=> D-Glycero-D-manno-heptose 7-phosphate in the cytosol. sedoheptulose 7-phosphate isomerase (reversible), encoded by unknown gene.
- ATP + D-Glycero-D-manno-heptose 7-phosphate => ADP + D-Glycero-D-manno-heptose 1,7-bisphosphate + H+ in the cytosol. D-glycero-D-manno-heptose 7-phosphate kinase, encoded by unknown gene.
- D-Glycero-D-manno-heptose 1,7-bisphosphate + H2O => D-Glycero-D-manno-heptose 1-phosphate + phosphate in the cytosol. D-glycero-D-manno-heptose 1,7-bisphosphate phosphatase, encoded by unknown gene.
- ATP + D-Glycero-D-manno-heptose 1-phosphate + H+ => ADP-D-glycero-D-manno-heptose + Diphosphate in the cytosol. D-glycero-D-manno-hepose 1-phosphate adenyltransferase (EC 2.7.7.70), encoded by unknown gene.
- ADP-D-glycero-D-manno-heptose => ADP-L-glycero-D-manno-heptose in the cytosol. ADP-D-glycero-D-manno-heptose epimerase (EC 5.1.3.20), encoded by unknown gene.
- dTDP-4-dehydro-6-deoxy-L-mannose(2-) + H+ + NADPH <=> dTDP-L-rhamnose + NADP+ in the cytosol. dTDP-4-dehydrorhamnose reductase, reversible, encoded by g.27488.CDS.178 or g.27488.CDS.178.
- H2O + UDP-3-O-(3-hydroxytetradecanoyl)-N-acetylglucosamine => acetate + UDP-3-O-(3-hydroxytetradecanoyl)-D-glucosamine in the cytosol. UDP-3-O-acetylglucosamine deacetylase (EC 3.5.1.108), encoded by unknown gene.
- (R)-3-Hydroxytetradecanoyl-[acyl-carrier protein] + UDP-3-O-(3-hydroxytetradecanoyl)-D-glucosamine => acyl carrier protein + H+ + UDP-2,3-bis(3-hydroxytetradecanoyl)glucosamine in the cytosol. UDP-3-O-(3-hydroxymyristoyl)glucosamine acyltransferase (EC 2.3.1.191), encoded by unknown gene.
- 2,3-Bis(3-hydroxytetradecanoyl)-beta-D-glucosaminyl 1-phosphate + UDP-2,3-bis(3-hydroxytetradecanoyl)glucosamine => H+ + Lipid A Disaccharide + UDP in the cytosol. Lipid A disaccaride synthase (EC 2.4.1.182), encoded by unknown gene.
- ATP + Lipid A Disaccharide => ADP + H+ + 2,3,23-Tetrakis(beta-hydroxymyristoyl)-D-glucosaminyl-1,6-beta-D-glucosamine 1,4-bisphosphate in the cytosol. Tetraacyldisaccharide 4kinase (EC 2.7.1.130), encoded by unknown gene.
- H2O + UDP-2,3-bis(3-hydroxytetradecanoyl)glucosamine => 2 H+ + 2,3-Bis(3-hydroxytetradecanoyl)-beta-D-glucosaminyl 1-phosphate + UMP in the cytosol. UDP-sugar hydrolase (EC 3.6.1.54), encoded by unknown gene.

Genes: g.27488.CDS.1342, g.27488.CDS.178

Subsystem: Lipopolysaccharide biosynthesis